Cysteine and methionine metabolism in Gardnerella vaginalis
Subsystem of 2702.96 (emmamglass/Gardnerella_Pangenome), a genome-scale metabolic model of Gardnerella vaginalis. It holds 19 reactions and 20 genes.
The model file names no subsystems; reactions are grouped by the subsystem or pathway that their identifiers have in BiGG, VMH, KEGG or MetaCyc, so a group may be only a fragment of its pathway.
Gene identifiers with a prefix, such as bka:AH68_01980, appear to be sequence matches in KEGG and can belong to other species.

1. 5'-methylthioadenosine nucleosidase, EC 3.2.2.16, 3.2.2.9
   5-Methylthioadenosine + H2O <=> 5-Methylthio-D-ribose + Adenine  (cytosol)
   Genes: bka:AH68_01980 or btp:D805_1494 or bfm:BP422_16595

2. S-Adenosyl-L-homocysteine homocysteinylribohydrolase, EC 3.2.2.9
   H2O + S-Adenosyl-homocysteine <=> S-Ribosylhomocysteine + Adenine  (cytosol)
   Genes: bka:AH68_01980 or btp:D805_1494 or bfm:BP422_16595

3. S-(5-deoxy-D-ribos-5-yl)-L-homocysteine homocysteine-lyase[(4S)-4,5-dihydroxypentan-2,3-dione-forming], EC 4.4.1.21
   S-Ribosylhomocysteine => N-(3-Oxododecanoyl)homoserine lactone + Homocysteine  (cytosol)
   Genes: badl:BADO_0505

4. 5-Methyltetrahydropteroyltriglutamate---Homocysteine S-Methyltransferase, EC 2.1.1.14
   5-Methyltetrahydropteroyltri-L-glutamate + Homocysteine => Tetrahydropteroyltri-L-glutamate + L-Methionine  (cytosol)
   Genes: bang:BBAG_0712 or ard:AXF14_09265

5. 2-keto-4-methylthiobutyrate transamination, EC 2.6.1.5, 2.6.1.57
   4-methylthio 2-oxobutyrate + L-Glutamate <=> 2-Oxoglutarate + L-Methionine  (cytosol)
   Genes: mdv:C5Q96_00430

6. L-Cysteate:2-oxoglutarate aminotransferase, EC 2.6.1.1
   L-Cysteate + 2-Oxoglutarate <=> 3-Sulfopyruvate + L-Glutamate  (cytosol)
   Genes: bgx:ESN35_09405

7. 3-Sulfino-L-Alanine:2-Oxoglutarate Aminotransferase, EC 2.6.1.1
   3-Sulfinoalanine + 2-Oxoglutarate <=> 3-Sulfinopyruvate + L-Glutamate  (cytosol)
   Genes: bgx:ESN35_09405

8. CGT, EC 2.6.1.1, 2.6.1.3
   Mercaptopyruvate + L-Glutamate <=> L-Cysteine + 2-Oxoglutarate  (cytosol)
   Genes: bgx:ESN35_09405

9. L-Cysteine Hydrogen-Sulfide-Lyase (Deaminating; Pyruvate-Forming), EC 4.1.99.1, 4.4.1.1, 4.4.1.28
   H2O + L-Cysteine => NH3 + Pyruvate + H+ + H2S  (cytosol)
   Genes: caer:CSV91_00195 or badl:BADO_0519

10. L-Cystine L-Cysteine-Lyase (Deaminating), EC 4.4.1.1, 4.4.1.8
   L-Cystine + H2O <=> Thiocysteine + NH3 + Pyruvate  (cytosol)
   Genes: caer:CSV91_00195 or badl:BADO_0519

11. O-Acetyl-L-Homoserine:Hydrogen Sulfide S-(3-Amino-3-Carboxypropyl)Transferase, EC 2.5.1.49, 4.2.99.10
   H2S + O-Acetyl-L-homoserine => Acetate + Homocysteine  (cytosol)
   Genes: bbp:BBPR_1213

12. 5-Methyltetrahydrofolate:L-homocysteine S-methyltransferase, EC 2.1.1.13
   5-Methyltetrahydrofolate + Homocysteine <=> L-Methionine + Tetrahydrofolate  (cytosol)
   Genes: daa:AKL17_2636

13. Methionine Adenosyltransferase, EC 2.5.1.6
   H2O + ATP + L-Methionine => Phosphate + PPi + S-Adenosyl-L-methionine + H+  (cytosol)
   Genes: btp:D805_1161

14. DNA (cytosine-5-)-methyltransferase, EC 2.1.1.37
   S-Adenosyl-L-methionine + DNA cytosine <=> S-Adenosyl-homocysteine + DNA 5-methylcytosine + H+  (cytosol)
   Genes: ank:AnaeK_3948 or mho:MHO_0360 or cbac:JI75_05965

15. ADENOSYLHOMOCYSTEINASE-RXN, EC 3.3.1.1
   H2O + S-Adenosyl-homocysteine <=> Homocysteine + Adenosine  (cytosol)
   Genes: bka:AH68_02010

16. Homoserine O-Succinyltransferase, EC 2.3.1.46
   Succinyl-CoA + L-Homoserine => O-Succinyl-L-homoserine + CoA  (cytosol)
   Genes: mfc:BRM9_1357 or bgx:ESN35_01705

17. Acetyl-CoA:L-homoserine O-acetyltransferase, EC 2.3.1.31
   Acetyl-CoA + L-Homoserine => O-Acetyl-L-homoserine + CoA  (cytosol)
   Genes: mfc:BRM9_1357 or bgx:ESN35_01705

18. 3-Mercaptolactate:NAD+ oxidoreductase, EC 1.1.1.27
   3-Mercaptolactate + NAD <=> NADH + H+ + Mercaptopyruvate  (cytosol)
   Genes: bpsp:AH67_06555

19. Beta-cystathionase, EC 4.4.1.8
   (2R)-2-azaniumyl-4-{[(2R)-2-azaniumyl-2-carboxylatoethyl]sulfanyl}butanoate + H2O => NH3 + Pyruvate + Homocysteine  (cytosol)
   Genes: caer:CSV91_00195 or badl:BADO_0519

Genes: bgx:ESN35_09405, ank:AnaeK_3948, mho:MHO_0360, cbac:JI75_05965, bka:AH68_01980, btp:D805_1494, bfm:BP422_16595, mfc:BRM9_1357, bgx:ESN35_01705, badl:BADO_0505, mdv:C5Q96_00430, bbp:BBPR_1213, bpsp:AH67_06555, bang:BBAG_0712, ard:AXF14_09265, btp:D805_1161, daa:AKL17_2636, bka:AH68_02010, caer:CSV91_00195, badl:BADO_0519